Metabolic pathways - Corynebacterium pseudotuberculosis I19 (part 1 of 5)
KEGG pathway cpx01100
Organism: Corynebacterium pseudotuberculosis I19 (Prokaryotes > Bacteria > Actinomycetota > Corynebacterium)
Genes are placed on KEGG's reference pathway by orthology. The organism may not use every step.
Class: Pathway map

Fatty acid biosynthesis, elongation (module M00083, complete in this genome):
(1) Acetyl-[acyl-carrier protein] + Malonyl-[acyl-carrier protein] <=> Acetoacetyl-[acp]. Acetyl-[acyl-carrier protein] + Malonyl-[acyl-carrier protein] <=> Acetoacetyl-[acp] + CO2 + Acyl-carrier protein (R04355, EC 2.3.1.-). Catalysed by fatty acid synthase, bacteria type: CPI19_03235.
(2) Acetoacetyl-[acp] <=> (3R)-3-Hydroxybutanoyl-[acyl-carrier protein]. (3R)-3-Hydroxybutanoyl-[acyl-carrier protein] + NADP+ <=> Acetoacetyl-[acp] + NADPH + H+ (R04533, EC 2.3.1.-). Catalysed by fatty acid synthase, bacteria type: CPI19_03235.
(3) (3R)-3-Hydroxybutanoyl-[acyl-carrier protein] <=> But-2-enoyl-[acyl-carrier protein]. (3R)-3-Hydroxybutanoyl-[acyl-carrier protein] <=> But-2-enoyl-[acyl-carrier protein] + H2O (R04428, EC 2.3.1.-). Catalysed by fatty acid synthase, bacteria type: CPI19_03235.
(4) But-2-enoyl-[acyl-carrier protein] <=> Butyryl-[acp]. Butyryl-[acp] + NAD+ <=> But-2-enoyl-[acyl-carrier protein] + NADH + H+ (R04429, EC 2.3.1.-). Catalysed by fatty acid synthase, bacteria type: CPI19_03235.
(5) Butyryl-[acp] + Malonyl-[acyl-carrier protein] <=> 3-Oxohexanoyl-[acp]. Butyryl-[acp] + Malonyl-[acyl-carrier protein] <=> 3-Oxohexanoyl-[acp] + CO2 + Acyl-carrier protein (R04952, EC 2.3.1.-). Catalysed by fatty acid synthase, bacteria type: CPI19_03235.
(6) 3-Oxohexanoyl-[acp] <=> (3R)-3-Hydroxyhexanoyl-[acyl-carrier protein]. (3R)-3-Hydroxyhexanoyl-[acyl-carrier protein] + NADP+ <=> 3-Oxohexanoyl-[acp] + NADPH + H+ (R04953, EC 2.3.1.-). Catalysed by fatty acid synthase, bacteria type: CPI19_03235.
(7) (3R)-3-Hydroxyhexanoyl-[acyl-carrier protein] <=> trans-Hex-2-enoyl-[acp]. (3R)-3-Hydroxyhexanoyl-[acyl-carrier protein] <=> trans-Hex-2-enoyl-[acp] + H2O (R04954, EC 2.3.1.-). Catalysed by fatty acid synthase, bacteria type: CPI19_03235.
(8) trans-Hex-2-enoyl-[acp] <=> Hexanoyl-[acp]. Hexanoyl-[acp] + NAD+ <=> trans-Hex-2-enoyl-[acp] + NADH + H+ (R04955, EC 2.3.1.-). Catalysed by fatty acid synthase, bacteria type: CPI19_03235.
(9) Hexanoyl-[acp] + Malonyl-[acyl-carrier protein] <=> 3-Oxooctanoyl-[acp]. Hexanoyl-[acp] + Malonyl-[acyl-carrier protein] <=> 3-Oxooctanoyl-[acp] + CO2 + Acyl-carrier protein (R04957, EC 2.3.1.-). Catalysed by fatty acid synthase, bacteria type: CPI19_03235.
(10) 3-Oxooctanoyl-[acp] <=> (3R)-3-Hydroxyoctanoyl-[acyl-carrier protein]. (3R)-3-Hydroxyoctanoyl-[acyl-carrier protein] + NADP+ <=> 3-Oxooctanoyl-[acp] + NADPH + H+ (R04536, EC 2.3.1.-). Catalysed by fatty acid synthase, bacteria type: CPI19_03235.
(11) (3R)-3-Hydroxyoctanoyl-[acyl-carrier protein] <=> trans-Oct-2-enoyl-[acp]. (3R)-3-Hydroxyoctanoyl-[acyl-carrier protein] <=> trans-Oct-2-enoyl-[acp] + H2O (R04537, EC 2.3.1.-). Catalysed by fatty acid synthase, bacteria type: CPI19_03235.
(12) trans-Oct-2-enoyl-[acp] <=> Octanoyl-[acp]. Octanoyl-[acp] + NAD+ <=> trans-Oct-2-enoyl-[acp] + NADH + H+ (R04958, EC 2.3.1.-). Catalysed by fatty acid synthase, bacteria type: CPI19_03235.
(13) Octanoyl-[acp] + Malonyl-[acyl-carrier protein] <=> 3-Oxodecanoyl-[acp]. Octanoyl-[acp] + Malonyl-[acyl-carrier protein] <=> 3-Oxodecanoyl-[acp] + CO2 + Acyl-carrier protein (R04960, EC 2.3.1.-). Catalysed by fatty acid synthase, bacteria type: CPI19_03235.
(14) 3-Oxodecanoyl-[acp] <=> (3R)-3-Hydroxydecanoyl-[acyl-carrier protein]. (3R)-3-Hydroxydecanoyl-[acyl-carrier protein] + NADP+ <=> 3-Oxodecanoyl-[acp] + NADPH (R04534, EC 2.3.1.-). Catalysed by fatty acid synthase, bacteria type: CPI19_03235.
(15) (3R)-3-Hydroxydecanoyl-[acyl-carrier protein] <=> trans-Dec-2-enoyl-[acp]. (3R)-3-Hydroxydecanoyl-[acyl-carrier protein] <=> trans-Dec-2-enoyl-[acp] + H2O (R04535, EC 2.3.1.-). Catalysed by fatty acid synthase, bacteria type: CPI19_03235.
(16) trans-Dec-2-enoyl-[acp] <=> Decanoyl-[acp]. Decanoyl-[acp] + NAD+ <=> trans-Dec-2-enoyl-[acp] + NADH + H+ (R04961, EC 2.3.1.-). Catalysed by fatty acid synthase, bacteria type: CPI19_03235.
(17) Decanoyl-[acp] + Malonyl-[acyl-carrier protein] <=> 3-Oxododecanoyl-[acp]. Decanoyl-[acp] + Malonyl-[acyl-carrier protein] <=> 3-Oxododecanoyl-[acp] + CO2 + Acyl-carrier protein (R04963, EC 2.3.1.-). Catalysed by fatty acid synthase, bacteria type: CPI19_03235.
(18) 3-Oxododecanoyl-[acp] <=> (3R)-3-Hydroxydodecanoyl-[acyl-carrier protein]. (3R)-3-Hydroxydodecanoyl-[acyl-carrier protein] + NADP+ <=> 3-Oxododecanoyl-[acp] + NADPH + H+ (R04964, EC 2.3.1.-). Catalysed by fatty acid synthase, bacteria type: CPI19_03235.
(19) (3R)-3-Hydroxydodecanoyl-[acyl-carrier protein] <=> trans-Dodec-2-enoyl-[acp]. (3R)-3-Hydroxydodecanoyl-[acyl-carrier protein] <=> trans-Dodec-2-enoyl-[acp] + H2O (R04965, EC 2.3.1.-). Catalysed by fatty acid synthase, bacteria type: CPI19_03235.
(20) trans-Dodec-2-enoyl-[acp] <=> Dodecanoyl-[acyl-carrier protein]. Dodecanoyl-[acyl-carrier protein] + NAD+ <=> trans-Dodec-2-enoyl-[acp] + NADH + H+ (R04724, EC 2.3.1.-). Catalysed by fatty acid synthase, bacteria type: CPI19_03235.
(21) Dodecanoyl-[acyl-carrier protein] + Malonyl-[acyl-carrier protein] <=> 3-Oxotetradecanoyl-[acp]. Dodecanoyl-[acyl-carrier protein] + Malonyl-[acyl-carrier protein] <=> 3-Oxotetradecanoyl-[acp] + CO2 + Acyl-carrier protein (R04726, EC 2.3.1.-). Catalysed by fatty acid synthase, bacteria type: CPI19_03235.
(22) 3-Oxotetradecanoyl-[acp] <=> (3R)-3-Hydroxytetradecanoyl-[acyl-carrier protein]. (3R)-3-Hydroxytetradecanoyl-[acyl-carrier protein] + NADP+ <=> 3-Oxotetradecanoyl-[acp] + NADPH + H+ (R04566, EC 2.3.1.-). Catalysed by fatty acid synthase, bacteria type: CPI19_03235.
(23) (3R)-3-Hydroxytetradecanoyl-[acyl-carrier protein] <=> trans-Tetradec-2-enoyl-[acp]. (3R)-3-Hydroxytetradecanoyl-[acyl-carrier protein] <=> trans-Tetradec-2-enoyl-[acp] + H2O (R04568, EC 2.3.1.-). Catalysed by fatty acid synthase, bacteria type: CPI19_03235.
(24) trans-Tetradec-2-enoyl-[acp] <=> Tetradecanoyl-[acp]. Tetradecanoyl-[acp] + NAD+ <=> trans-Tetradec-2-enoyl-[acp] + NADH + H+ (R04966, EC 2.3.1.-). Catalysed by fatty acid synthase, bacteria type: CPI19_03235.
(25) Tetradecanoyl-[acp] + Malonyl-[acyl-carrier protein] <=> 3-Oxohexadecanoyl-[acp]. Tetradecanoyl-[acp] + Malonyl-[acyl-carrier protein] <=> 3-Oxohexadecanoyl-[acp] + CO2 + Acyl-carrier protein (R04968, EC 2.3.1.-). Catalysed by fatty acid synthase, bacteria type: CPI19_03235.
(26) 3-Oxohexadecanoyl-[acp] <=> (3R)-3-Hydroxypalmitoyl-[acyl-carrier protein]. (3R)-3-Hydroxypalmitoyl-[acyl-carrier protein] + NADP+ <=> 3-Oxohexadecanoyl-[acp] + NADPH + H+ (R04543, EC 2.3.1.-). Catalysed by fatty acid synthase, bacteria type: CPI19_03235.
(27) (3R)-3-Hydroxypalmitoyl-[acyl-carrier protein] <=> trans-Hexadec-2-enoyl-[acp]. (3R)-3-Hydroxypalmitoyl-[acyl-carrier protein] <=> trans-Hexadec-2-enoyl-[acp] + H2O (R04544, EC 2.3.1.-). Catalysed by fatty acid synthase, bacteria type: CPI19_03235.
(28) trans-Hexadec-2-enoyl-[acp] <=> Hexadecanoyl-[acp]. Hexadecanoyl-[acp] + NAD+ <=> trans-Hexadec-2-enoyl-[acp] + NADH + H+ (R04969, EC 2.3.1.-). Catalysed by fatty acid synthase, bacteria type: CPI19_03235.

Citrate cycle (TCA cycle, Krebs cycle) (module M00009, complete in this genome):
(1) Acetyl-CoA + Oxaloacetate <=> Citrate. Citrate + CoA <=> Acetyl-CoA + H2O + Oxaloacetate (R00351, EC 2.3.3.1). Catalysed by citrate synthase: CPI19_08470.
(2) Citrate <=> Isocitrate. Citrate <=> cis-Aconitate + H2O (R01325, EC 4.2.1.3). Catalysed by aconitate hydratase: acnA (CPI19_06080). Then: Isocitrate <=> cis-Aconitate + H2O (R01900, EC 4.2.1.3). Catalysed by aconitate hydratase: acnA. Alternatively: Citrate <=> Isocitrate (R01324, EC 4.2.1.3). Catalysed by aconitate hydratase: acnA.
(3) Isocitrate <=> 2-Oxoglutarate. Isocitrate + NADP+ <=> Oxalosuccinate + NADPH + H+ (R01899, EC 1.1.1.42). Catalysed by isocitrate dehydrogenase: CPI19_02320. Then: Oxalosuccinate <=> 2-Oxoglutarate + CO2 (R00268, EC 1.1.1.42). Catalysed by isocitrate dehydrogenase: CPI19_02320. Alternatively: Isocitrate + NADP+ <=> 2-Oxoglutarate + CO2 + NADPH + H+ (R00267, EC 1.1.1.42). Catalysed by isocitrate dehydrogenase: CPI19_02320.
(4) 2-Oxoglutarate + Enzyme N6-(lipoyl)lysine => [Dihydrolipoyllysine-residue succinyltransferase] S-succinyldihydrolipoyllysine. 2-Oxoglutarate + Thiamin diphosphate <=> 3-Carboxy-1-hydroxypropyl-ThPP + CO2 (R00621, EC 1.2.4.2). Catalysed by multifunctional 2-oxoglutarate metabolism enzyme: CPI19_07510. Then: 3-Carboxy-1-hydroxypropyl-ThPP + Enzyme N6-(lipoyl)lysine <=> [Dihydrolipoyllysine-residue succinyltransferase] S-succinyldihydrolipoyllysine + Thiamin diphosphate (R03316, EC 1.2.4.2). Catalysed by multifunctional 2-oxoglutarate metabolism enzyme: CPI19_07510. Alternatively: 2-Oxoglutarate + Enzyme N6-(lipoyl)lysine <=> [Dihydrolipoyllysine-residue succinyltransferase] S-succinyldihydrolipoyllysine + CO2 (R01700, EC 1.2.4.2). Catalysed by multifunctional 2-oxoglutarate metabolism enzyme: CPI19_07510.
(5) [Dihydrolipoyllysine-residue succinyltransferase] S-succinyldihydrolipoyllysine => Succinyl-CoA + Enzyme N6-(dihydrolipoyl)lysine. Succinyl-CoA + Enzyme N6-(dihydrolipoyl)lysine <=> CoA + [Dihydrolipoyllysine-residue succinyltransferase] S-succinyldihydrolipoyllysine (R02570, EC 2.3.1.61). Catalysed by multifunctional 2-oxoglutarate metabolism enzyme: CPI19_07510.
(6) Enzyme N6-(dihydrolipoyl)lysine <=> Enzyme N6-(lipoyl)lysine. Enzyme N6-(dihydrolipoyl)lysine + NAD+ <=> Enzyme N6-(lipoyl)lysine + NADH + H+ (R07618, EC 1.8.1.4). Catalysed by dihydrolipoyl dehydrogenase: lpdA (CPI19_01235).
(7) Succinyl-CoA <=> Succinate. Succinyl-CoA + Acetate <=> Acetyl-CoA + Succinate (R10343, EC 2.8.3.18). Catalysed by succinyl-CoA:acetate CoA-transferase: CPI19_08650.
(8) Succinate <=> Fumarate. Quinone + Succinate <=> Hydroquinone + Fumarate (R02164, EC 1.3.5.1). Catalysed by succinate dehydrogenase flavoprotein subunit: sdhA (CPI19_01250); succinate dehydrogenase iron-sulfur subunit: CPI19_01255; succinate dehydrogenase cytochrome b subunit: CPI19_01245.
(9) Fumarate <=> (S)-Malate. (S)-Malate <=> Fumarate + H2O (R01082, EC 4.2.1.2). Catalysed by fumarate hydratase, class II: CPI19_07815.
(10) (S)-Malate <=> Oxaloacetate. (S)-Malate + NAD+ <=> Oxaloacetate + NADH + H+ (R00342, EC 1.1.1.37). Catalysed by malate dehydrogenase: CPI19_03490. Alternatively: (S)-Malate + Quinone <=> Oxaloacetate + Hydroquinone (R00361, EC 1.1.5.4). Catalysed by malate dehydrogenase (quinone): mqo (CPI19_04985).

De novo purine biosynthesis, PRPP + glutamine => IMP (module M00048, complete in this genome):
(1) 5-Phospho-alpha-D-ribose 1-diphosphate + L-Glutamine <=> 5-Phosphoribosylamine. 5-Phosphoribosylamine + Diphosphate + L-Glutamate <=> L-Glutamine + 5-Phospho-alpha-D-ribose 1-diphosphate + H2O (R01072, EC 2.4.2.14). Catalysed by amidophosphoribosyltransferase: CPI19_08730.
(2) 5-Phosphoribosylamine <=> 5'-Phosphoribosylglycinamide. ATP + 5-Phosphoribosylamine + Glycine <=> ADP + Orthophosphate + 5'-Phosphoribosylglycinamide (R04144, EC 6.3.4.13). Catalysed by phosphoribosylamine---glycine ligase: purD (CPI19_08805).
(3) 5'-Phosphoribosylglycinamide <=> 5'-Phosphoribosyl-N-formylglycinamide. 10-Formyltetrahydrofolate + 5'-Phosphoribosylglycinamide <=> Tetrahydrofolate + 5'-Phosphoribosyl-N-formylglycinamide (R04325, EC 2.1.2.2). Catalysed by phosphoribosylglycinamide formyltransferase 1: CPI19_08275. Alternatively: Formate + ATP + 5'-Phosphoribosylglycinamide <=> ADP + Orthophosphate + 5'-Phosphoribosyl-N-formylglycinamide (R06974, EC 6.3.1.21). Catalysed by phosphoribosylglycinamide formyltransferase 2: CPI19_09305.
(4) 5'-Phosphoribosyl-N-formylglycinamide <=> 2-(Formamido)-N1-(5'-phosphoribosyl)acetamidine. ATP + 5'-Phosphoribosyl-N-formylglycinamide + L-Glutamine + H2O <=> ADP + Orthophosphate + 2-(Formamido)-N1-(5'-phosphoribosyl)acetamidine + L-Glutamate (R04463, EC 6.3.5.3). Catalysed by phosphoribosylformylglycinamidine synthase subunit PurS: purS (CPI19_08765); phosphoribosylformylglycinamidine synthase subunit PurQ / glutaminase: purQ (CPI19_08760); phosphoribosylformylglycinamidine synthase subunit PurL: purL (CPI19_08755).
(5) 2-(Formamido)-N1-(5'-phosphoribosyl)acetamidine <=> Aminoimidazole ribotide. ATP + 2-(Formamido)-N1-(5'-phosphoribosyl)acetamidine <=> ADP + Orthophosphate + Aminoimidazole ribotide (R04208, EC 6.3.3.1). Catalysed by phosphoribosylformylglycinamidine cyclo-ligase: CPI19_08725.
(6) Aminoimidazole ribotide <=> 5-Carboxyamino-1-(5-phospho-D-ribosyl)imidazole. ATP + Aminoimidazole ribotide + HCO3- <=> ADP + Orthophosphate + 5-Carboxyamino-1-(5-phospho-D-ribosyl)imidazole (R07404, EC 6.3.4.18). Catalysed by 5-(carboxyamino)imidazole ribonucleotide synthase: CPI19_02485.
(7) 5-Carboxyamino-1-(5-phospho-D-ribosyl)imidazole <=> 1-(5-Phospho-D-ribosyl)-5-amino-4-imidazolecarboxylate (R07405, EC 5.4.99.18). Catalysed by 5-(carboxyamino)imidazole ribonucleotide mutase: purE (CPI19_02490).
(8) 1-(5-Phospho-D-ribosyl)-5-amino-4-imidazolecarboxylate <=> 1-(5'-Phosphoribosyl)-5-amino-4-(N-succinocarboxamide)-imidazole. ATP + 1-(5-Phospho-D-ribosyl)-5-amino-4-imidazolecarboxylate + L-Aspartate <=> ADP + Orthophosphate + 1-(5'-Phosphoribosyl)-5-amino-4-(N-succinocarboxamide)-imidazole (R04591, EC 6.3.2.6). Catalysed by phosphoribosylaminoimidazole-succinocarboxamide synthase: CPI19_08785.
(9) 1-(5'-Phosphoribosyl)-5-amino-4-(N-succinocarboxamide)-imidazole <=> 1-(5'-Phosphoribosyl)-5-amino-4-imidazolecarboxamide. 1-(5'-Phosphoribosyl)-5-amino-4-(N-succinocarboxamide)-imidazole <=> Fumarate + 1-(5'-Phosphoribosyl)-5-amino-4-imidazolecarboxamide (R04559, EC 4.3.2.2). Catalysed by adenylosuccinate lyase: CPI19_08790.
(10) 1-(5'-Phosphoribosyl)-5-amino-4-imidazolecarboxamide <=> 1-(5'-Phosphoribosyl)-5-formamido-4-imidazolecarboxamide. 10-Formyltetrahydrofolate + 1-(5'-Phosphoribosyl)-5-amino-4-imidazolecarboxamide <=> Tetrahydrofolate + 1-(5'-Phosphoribosyl)-5-formamido-4-imidazolecarboxamide (R04560, EC 2.1.2.3). Catalysed by phosphoribosylaminoimidazolecarboxamide formyltransferase / IMP cyclohydrolase: purH (CPI19_08270).
(11) 1-(5'-Phosphoribosyl)-5-formamido-4-imidazolecarboxamide <=> IMP. IMP + H2O <=> 1-(5'-Phosphoribosyl)-5-formamido-4-imidazolecarboxamide (R01127, EC 3.5.4.10). Catalysed by phosphoribosylaminoimidazolecarboxamide formyltransferase / IMP cyclohydrolase: purH.

Pentose phosphate pathway (Pentose phosphate cycle) (module M00004, complete in this genome):
(1) beta-D-Glucose 6-phosphate <=> D-Glucono-1,5-lactone 6-phosphate. beta-D-Glucose 6-phosphate + NADP+ <=> D-Glucono-1,5-lactone 6-phosphate + NADPH + H+ (R02736, EC 1.1.1.363, 1.1.1.49). Catalysed by glucose-6-phosphate 1-dehydrogenase: CPI19_05965. Alternatively: beta-D-Glucose 6-phosphate + NAD+ <=> D-Glucono-1,5-lactone 6-phosphate + NADH + H+ (R10907, EC 1.1.1.363). Catalysed by glucose-6-phosphate 1-dehydrogenase: CPI19_05965.
(2) D-Glucono-1,5-lactone 6-phosphate <=> 6-Phospho-D-gluconate. D-Glucono-1,5-lactone 6-phosphate + H2O <=> 6-Phospho-D-gluconate (R02035, EC 3.1.1.31). Catalysed by 6-phosphogluconolactonase: pgl (CPI19_05955).
(3) 6-Phospho-D-gluconate <=> D-Ribulose 5-phosphate. 6-Phospho-D-gluconate + NADP+ <=> D-Ribulose 5-phosphate + CO2 + NADPH + H+ (R01528, EC 1.1.1.44). Catalysed by 6-phosphogluconate dehydrogenase: gndA (CPI19_06445). Alternatively: 6-Phospho-D-gluconate + NAD+ <=> D-Ribulose 5-phosphate + CO2 + NADH + H+ (R10221, EC 1.1.1.343). Catalysed by 6-phosphogluconate dehydrogenase: gndA.
(4) D-Ribulose 5-phosphate <=> D-Xylulose 5-phosphate (R01529, EC 5.1.3.1). Catalysed by ribulose-phosphate 3-epimerase: rpe (CPI19_05880).
(5) From the product of step 3: D-Ribulose 5-phosphate <=> D-Ribose 5-phosphate. D-Ribose 5-phosphate <=> D-Ribulose 5-phosphate (R01056, EC 5.3.1.6). Catalysed by ribose 5-phosphate isomerase B: CPI19_03430.
(6) D-Ribose 5-phosphate + D-Xylulose 5-phosphate <=> Sedoheptulose 7-phosphate + D-Glyceraldehyde 3-phosphate. Sedoheptulose 7-phosphate + D-Glyceraldehyde 3-phosphate <=> D-Ribose 5-phosphate + D-Xylulose 5-phosphate (R01641, EC 2.2.1.1). Catalysed by transketolase: CPI19_05975.
(7) Sedoheptulose 7-phosphate + D-Glyceraldehyde 3-phosphate <=> D-Erythrose 4-phosphate + D-Fructose 6-phosphate (R08575, EC 2.2.1.2). Catalysed by transaldolase: tal (CPI19_05970).
(8) D-Erythrose 4-phosphate + D-Xylulose 5-phosphate <=> D-Fructose 6-phosphate + D-Glyceraldehyde 3-phosphate. D-Fructose 6-phosphate + D-Glyceraldehyde 3-phosphate <=> D-Erythrose 4-phosphate + D-Xylulose 5-phosphate (R01067, EC 2.2.1.1). Catalysed by transketolase: CPI19_05975.
(9) D-Fructose 6-phosphate <=> alpha-D-Glucose 6-phosphate. alpha-D-Glucose 6-phosphate <=> D-Fructose 6-phosphate (R13199, EC 5.3.1.9). Catalysed by glucose-6-phosphate isomerase: CPI19_08305.
(10) alpha-D-Glucose 6-phosphate <=> beta-D-Glucose 6-phosphate (R02739, EC 5.3.1.9). Catalysed by glucose-6-phosphate isomerase: CPI19_08305.

Glycolysis (Embden-Meyerhof pathway), glucose => pyruvate (module M00001, complete in this genome):
(1) alpha-D-Glucose <=> alpha-D-Glucose 6-phosphate. ATP + alpha-D-Glucose <=> ADP + alpha-D-Glucose 6-phosphate (R01786, EC 2.7.1.2). Catalysed by glucokinase: CPI19_04375, CPI19_10420. Alternatively: Polyphosphate + alpha-D-Glucose <=> Polyphosphate + alpha-D-Glucose 6-phosphate (R02189, EC 2.7.1.63). Catalysed by polyphosphate glucokinase: CPI19_05415.
(2) alpha-D-Glucose 6-phosphate <=> D-Fructose 6-phosphate. Reaction R13199 (CPI19_08305), as in step 9 of module M00004.
(3) D-Fructose 6-phosphate <=> D-Fructose 1,6-bisphosphate. ATP + D-Fructose 6-phosphate <=> ADP + D-Fructose 1,6-bisphosphate (R00756, EC 2.7.1.11). Catalysed by ATP-dependent phosphofructokinase / diphosphate-dependent phosphofructokinase: CPI19_07100.
(4) D-Fructose 1,6-bisphosphate <=> Glycerone phosphate + D-Glyceraldehyde 3-phosphate (R01068, EC 4.1.2.13). Catalysed by fructose-bisphosphate aldolase, class II: fbaA (CPI19_09420).
(5) Glycerone phosphate <=> D-Glyceraldehyde 3-phosphate. D-Glyceraldehyde 3-phosphate <=> Glycerone phosphate (R01015, EC 5.3.1.1). Catalysed by triosephosphate isomerase (TIM): CPI19_05940.
(6) D-Glyceraldehyde 3-phosphate <=> 3-Phospho-D-glyceroyl phosphate. D-Glyceraldehyde 3-phosphate + Orthophosphate + NAD+ <=> 3-Phospho-D-glyceroyl phosphate + NADH + H+ (R01061, EC 1.2.1.12). Catalysed by glyceraldehyde 3-phosphate dehydrogenase (phosphorylating): gap (CPI19_05930), CPI19_08035.
(7) 3-Phospho-D-glyceroyl phosphate <=> 3-Phospho-D-glycerate. ATP + 3-Phospho-D-glycerate <=> ADP + 3-Phospho-D-glyceroyl phosphate (R01512, EC 2.7.2.3). Catalysed by phosphoglycerate kinase: pgk (CPI19_05935).
(8) 3-Phospho-D-glycerate <=> 2-Phospho-D-glycerate. 2-Phospho-D-glycerate <=> 3-Phospho-D-glycerate (R01518, EC 5.4.2.11). Catalysed by 2,3-bisphosphoglycerate-dependent phosphoglycerate mutase: CPI19_01325.
(9) 2-Phospho-D-glycerate <=> Phosphoenolpyruvate. 2-Phospho-D-glycerate <=> Phosphoenolpyruvate + H2O (R00658, EC 4.2.1.11). Catalysed by enolase 1/2/3: CPI19_07935.
(10) Phosphoenolpyruvate <=> Pyruvate. ATP + Pyruvate <=> ADP + Phosphoenolpyruvate (R00200, EC 2.7.1.40). Catalysed by pyruvate kinase: pyk (CPI19_04710).

Histidine biosynthesis, PRPP => histidine (module M00026, complete in this genome):
(1) 5-Phospho-alpha-D-ribose 1-diphosphate <=> 1-(5-Phospho-D-ribosyl)-ATP. 1-(5-Phospho-D-ribosyl)-ATP + Diphosphate <=> ATP + 5-Phospho-alpha-D-ribose 1-diphosphate (R01071, EC 2.4.2.17). Catalysed by ATP phosphoribosyltransferase: CPI19_06245.
(2) 1-(5-Phospho-D-ribosyl)-ATP <=> Phosphoribosyl-AMP. 1-(5-Phospho-D-ribosyl)-ATP + H2O <=> Phosphoribosyl-AMP + Diphosphate (R04035, EC 3.6.1.31). Catalysed by phosphoribosyl-ATP pyrophosphohydrolase: CPI19_06240.
(3) Phosphoribosyl-AMP <=> 5-(5-Phospho-D-ribosylaminoformimino)-1-(5-phosphoribosyl)-imidazole-4-carboxamide. Phosphoribosyl-AMP + H2O <=> 5-(5-Phospho-D-ribosylaminoformimino)-1-(5-phosphoribosyl)-imidazole-4-carboxamide (R04037, EC 3.5.4.19). Catalysed by phosphoribosyl-AMP cyclohydrolase: hisI (CPI19_04690).
(4) 5-(5-Phospho-D-ribosylaminoformimino)-1-(5-phosphoribosyl)-imidazole-4-carboxamide <=> N-(5'-Phospho-D-1'-ribulosylformimino)-5-amino-1-(5''-phospho-D-ribosyl)-4-imidazolecarboxamide (R04640, EC 5.3.1.16). Catalysed by phosphoribosyl isomerase A: priA (CPI19_04675).
(5) N-(5'-Phospho-D-1'-ribulosylformimino)-5-amino-1-(5''-phospho-D-ribosyl)-4-imidazolecarboxamide <=> D-erythro-1-(Imidazol-4-yl)glycerol 3-phosphate. N-(5'-Phospho-D-1'-ribulosylformimino)-5-amino-1-(5''-phospho-D-ribosyl)-4-imidazolecarboxamide + L-Glutamine <=> D-erythro-1-(Imidazol-4-yl)glycerol 3-phosphate + 1-(5'-Phosphoribosyl)-5-amino-4-imidazolecarboxamide + L-Glutamate (R04558, EC 4.3.2.10). Catalysed by imidazole glycerol-phosphate synthase subunit HisF: hisF (CPI19_04685); imidazole glycerol-phosphate synthase subunit HisH: hisH (CPI19_04670).
(6) D-erythro-1-(Imidazol-4-yl)glycerol 3-phosphate <=> 3-(Imidazol-4-yl)-2-oxopropyl phosphate. D-erythro-1-(Imidazol-4-yl)glycerol 3-phosphate <=> 3-(Imidazol-4-yl)-2-oxopropyl phosphate + H2O (R03457, EC 4.2.1.19). Catalysed by imidazoleglycerol-phosphate dehydratase: hisB (CPI19_04655).
(7) 3-(Imidazol-4-yl)-2-oxopropyl phosphate <=> L-Histidinol phosphate. L-Histidinol phosphate + 2-Oxoglutarate <=> 3-(Imidazol-4-yl)-2-oxopropyl phosphate + L-Glutamate (R03243, EC 2.6.1.9). Catalysed by histidinol-phosphate aminotransferase: hisC (CPI19_00615), CPI19_04005, CPI19_04650.
(8) L-Histidinol phosphate <=> L-Histidinol. L-Histidinol phosphate + H2O <=> L-Histidinol + Orthophosphate (R03013, EC 3.1.3.15). Catalysed by histidinol-phosphatase: hisN (CPI19_02885).
(9) L-Histidinol <=> L-Histidinal. L-Histidinol + NAD+ <=> L-Histidinal + NADH + H+ (R03012, EC 1.1.1.23). Catalysed by histidinol dehydrogenase: hisD (CPI19_04645).
(10) L-Histidinal <=> L-Histidine. L-Histidinal + H2O + NAD+ <=> L-Histidine + NADH + H+ (R01163, EC 1.1.1.23). Catalysed by histidinol dehydrogenase: hisD.

Lysine biosynthesis, succinyl-DAP pathway, aspartate => lysine (module M00016, complete in this genome):
(1) L-Aspartate <=> 4-Phospho-L-aspartate. ATP + L-Aspartate <=> ADP + 4-Phospho-L-aspartate (R00480, EC 2.7.2.4). Catalysed by aspartate kinase: CPI19_00880.
(2) 4-Phospho-L-aspartate <=> L-Aspartate 4-semialdehyde. L-Aspartate 4-semialdehyde + Orthophosphate + NADP+ <=> 4-Phospho-L-aspartate + NADPH + H+ (R02291, EC 1.2.1.11). Catalysed by aspartate-semialdehyde dehydrogenase: CPI19_00890.
(3) L-Aspartate 4-semialdehyde <=> (2S,4S)-4-Hydroxy-2,3,4,5-tetrahydrodipicolinate. L-Aspartate 4-semialdehyde + Pyruvate <=> (2S,4S)-4-Hydroxy-2,3,4,5-tetrahydrodipicolinate + H2O (R10147, EC 4.3.3.7). Catalysed by 4-hydroxy-tetrahydrodipicolinate synthase: CPI19_03285, dapA (CPI19_05125), CPI19_10450.
(4) (2S,4S)-4-Hydroxy-2,3,4,5-tetrahydrodipicolinate <=> 2,3,4,5-Tetrahydrodipicolinate. 2,3,4,5-Tetrahydrodipicolinate + NAD+ + H2O <=> (2S,4S)-4-Hydroxy-2,3,4,5-tetrahydrodipicolinate + NADH + H+ (R04198, EC 1.17.1.8). Catalysed by 4-hydroxy-tetrahydrodipicolinate reductase: CPI19_05115. Alternatively: 2,3,4,5-Tetrahydrodipicolinate + NADP+ + H2O <=> (2S,4S)-4-Hydroxy-2,3,4,5-tetrahydrodipicolinate + NADPH + H+ (R04199, EC 1.17.1.8). Catalysed by 4-hydroxy-tetrahydrodipicolinate reductase: CPI19_05115.
(5) 2,3,4,5-Tetrahydrodipicolinate <=> N-Succinyl-2-L-amino-6-oxoheptanedioate. Succinyl-CoA + 2,3,4,5-Tetrahydrodipicolinate + H2O <=> CoA + N-Succinyl-2-L-amino-6-oxoheptanedioate (R04365, EC 2.3.1.117). Catalysed by 2,3,4,5-tetrahydropyridine-2,6-dicarboxylate N-succinyltransferase: CPI19_07610, dapD (CPI19_07620).
(6) N-Succinyl-2-L-amino-6-oxoheptanedioate <=> N-Succinyl-LL-2,6-diaminoheptanedioate. N-Succinyl-LL-2,6-diaminoheptanedioate + 2-Oxoglutarate <=> N-Succinyl-2-L-amino-6-oxoheptanedioate + L-Glutamate (R04475, EC 2.6.1.17). Catalysed by acetylornithine/N-succinyldiaminopimelate aminotransferase: CPI19_06730.
(7) N-Succinyl-LL-2,6-diaminoheptanedioate <=> LL-2,6-Diaminoheptanedioate. N-Succinyl-LL-2,6-diaminoheptanedioate + H2O <=> Succinate + LL-2,6-Diaminoheptanedioate (R02734, EC 3.5.1.18). Catalysed by succinyl-diaminopimelate desuccinylase: CPI19_07605.
(8) LL-2,6-Diaminoheptanedioate <=> meso-2,6-Diaminoheptanedioate (R02735, EC 5.1.1.7). Catalysed by diaminopimelate epimerase: CPI19_05235.
(9) meso-2,6-Diaminoheptanedioate <=> L-Lysine. meso-2,6-Diaminoheptanedioate <=> L-Lysine + CO2 (R00451, EC 4.1.1.20). Catalysed by diaminopimelate decarboxylase: lysA (CPI19_07335), CPI19_08400.

Cobalamin biosynthesis, cobyrinate a,c-diamide => cobalamin (module M00122, complete in this genome):
(1) Cob(II)yrinate a,c diamide <=> Adenosyl cobyrinate a,c diamide. 2 ATP + 2 Cob(II)yrinate a,c diamide + [Reduced NADPH---hemoprotein reductase] <=> 2 Triphosphate + 2 Adenosyl cobyrinate a,c diamide + [Oxidized NADPH---hemoprotein reductase] (R12184, EC 2.5.1.17). Catalysed by cob(I)alamin adenosyltransferase: CPI19_08570; cob(I)alamin adenosyltransferase: cobO (CPI19_05000).
(2) Adenosyl cobyrinate a,c diamide <=> Adenosyl cobyrinate hexaamide. Adenosyl cobyrinate a,c diamide + 4 L-Glutamine + 4 ATP + 4 H2O <=> Adenosyl cobyrinate hexaamide + 4 L-Glutamate + 4 Orthophosphate + 4 ADP (R05225, EC 6.3.5.10). Catalysed by adenosylcobyric acid synthase: CPI19_04965.
(3) Adenosyl cobyrinate hexaamide <=> Adenosyl cobinamide. ATP + Adenosyl cobyrinate hexaamide + (R)-1-Aminopropan-2-ol <=> ADP + Orthophosphate + Adenosyl cobinamide (R07302, EC 6.3.1.10). Catalysed by adenosylcobinamide-phosphate synthase: cobD (CPI19_03985).
(4) Adenosyl cobinamide <=> Adenosyl cobinamide phosphate. Adenosyl cobinamide + ATP <=> Adenosyl cobinamide phosphate + ADP (R05221, EC 2.7.1.156). Catalysed by adenosylcobinamide kinase / adenosylcobinamide-phosphate guanylyltransferase: CPI19_04310. Alternatively: Adenosyl cobinamide + GTP <=> Adenosyl cobinamide phosphate + GDP (R06558, EC 2.7.1.156). Catalysed by adenosylcobinamide kinase / adenosylcobinamide-phosphate guanylyltransferase: CPI19_04310.
* Alternative to steps 3-4: Adenosyl cobyrinate hexaamide <=> Adenosyl cobinamide phosphate. Adenosyl cobyrinate hexaamide + D-1-Aminopropan-2-ol O-phosphate + ATP <=> Adenosyl cobinamide phosphate + ADP + Orthophosphate (R06529, EC 6.3.1.10). Catalysed by adenosylcobinamide-phosphate synthase: cobD.
(5) Adenosyl cobinamide phosphate <=> Adenosine-GDP-cobinamide. Adenosyl cobinamide phosphate + GTP <=> Adenosine-GDP-cobinamide + Diphosphate (R05222, EC 2.7.7.62). Catalysed by adenosylcobinamide kinase / adenosylcobinamide-phosphate guanylyltransferase: CPI19_04310.
(6) New starting compound: Dimethylbenzimidazole <=> N1-(5-Phospho-alpha-D-ribosyl)-5,6-dimethylbenzimidazole. Nicotinate D-ribonucleotide + Dimethylbenzimidazole <=> Nicotinate + N1-(5-Phospho-alpha-D-ribosyl)-5,6-dimethylbenzimidazole + H+ (R04148, EC 2.4.2.21). Catalysed by nicotinate-nucleotide--dimethylbenzimidazole phosphoribosyltransferase: cobT (CPI19_04305).
(7) N1-(5-Phospho-alpha-D-ribosyl)-5,6-dimethylbenzimidazole <=> alpha-Ribazole. N1-(5-Phospho-alpha-D-ribosyl)-5,6-dimethylbenzimidazole + H2O <=> alpha-Ribazole + Orthophosphate (R04594, EC 3.1.3.73). Catalysed by ribonuclease H / adenosylcobalamin/alpha-ribazole phosphatase: CPI19_04020.
(8) Adenosine-GDP-cobinamide + alpha-Ribazole <=> Cobamide coenzyme. Cobamide coenzyme + GMP <=> Adenosine-GDP-cobinamide + alpha-Ribazole (R05223, EC 2.7.8.26). Catalysed by adenosylcobinamide-GDP ribazoletransferase: CPI19_04300.

Gluconeogenesis, oxaloacetate => fructose-6P (module M00003, complete in this genome):
(1) Oxaloacetate <=> Phosphoenolpyruvate. GTP + Oxaloacetate <=> GDP + Phosphoenolpyruvate + CO2 (R00431, EC 4.1.1.32). Catalysed by phosphoenolpyruvate carboxykinase (GTP): CPI19_09830. Alternatively: ITP + Oxaloacetate <=> IDP + Phosphoenolpyruvate + CO2 (R00726, EC 4.1.1.32). Catalysed by phosphoenolpyruvate carboxykinase (GTP): CPI19_09830.
(2) Phosphoenolpyruvate <=> 2-Phospho-D-glycerate. Reaction R00658 (CPI19_07935), as in step 9 of module M00001.
(3) 2-Phospho-D-glycerate <=> 3-Phospho-D-glycerate. Reaction R01518 (CPI19_01325), as in step 8 of module M00001.
(4) 3-Phospho-D-glycerate <=> 3-Phospho-D-glyceroyl phosphate. Reaction R01512 (pgk), as in step 7 of module M00001.
(5) 3-Phospho-D-glyceroyl phosphate <=> D-Glyceraldehyde 3-phosphate. Reaction R01061 (gap, CPI19_08035), as in step 6 of module M00001.
(6) D-Glyceraldehyde 3-phosphate <=> Glycerone phosphate. Reaction R01015 (CPI19_05940), as in step 5 of module M00001.
(7) Glycerone phosphate + D-Glyceraldehyde 3-phosphate <=> D-Fructose 1,6-bisphosphate. Reaction R01068 (fbaA), as in step 4 of module M00001.
(8) D-Fructose 1,6-bisphosphate <=> D-Fructose 6-phosphate. D-Fructose 1,6-bisphosphate + H2O <=> D-Fructose 6-phosphate + Orthophosphate (R00762, EC 3.1.3.11). Catalysed by fructose-1,6-bisphosphatase II: glpX (CPI19_07810).

C5 isoprenoid biosynthesis, non-mevalonate pathway (module M00096, complete in this genome):
(1) D-Glyceraldehyde 3-phosphate + Pyruvate <=> 1-Deoxy-D-xylulose 5-phosphate. Pyruvate + D-Glyceraldehyde 3-phosphate <=> 1-Deoxy-D-xylulose 5-phosphate + CO2 (R05636, EC 2.2.1.7). Catalysed by 1-deoxy-D-xylulose-5-phosphate synthase: dxs (CPI19_05455).
(2) 1-Deoxy-D-xylulose 5-phosphate <=> 2-C-Methyl-D-erythritol 4-phosphate. 2-C-Methyl-D-erythritol 4-phosphate + NADP+ <=> 1-Deoxy-D-xylulose 5-phosphate + NADPH + H+ (R05688, EC 1.1.1.267). Catalysed by 1-deoxy-D-xylulose-5-phosphate reductoisomerase: CPI19_04940.
(3) 2-C-Methyl-D-erythritol 4-phosphate <=> 4-(Cytidine 5'-diphospho)-2-C-methyl-D-erythritol. 2-C-Methyl-D-erythritol 4-phosphate + CTP <=> 4-(Cytidine 5'-diphospho)-2-C-methyl-D-erythritol + Diphosphate (R05633, EC 2.7.7.60). Catalysed by 2-C-methyl-D-erythritol 4-phosphate cytidylyltransferase: CPI19_08925.
(4) 4-(Cytidine 5'-diphospho)-2-C-methyl-D-erythritol <=> 2-Phospho-4-(cytidine 5'-diphospho)-2-C-methyl-D-erythritol. 4-(Cytidine 5'-diphospho)-2-C-methyl-D-erythritol + ATP <=> 2-Phospho-4-(cytidine 5'-diphospho)-2-C-methyl-D-erythritol + ADP (R05634, EC 2.7.1.148). Catalysed by 4-diphosphocytidyl-2-C-methyl-D-erythritol kinase: CPI19_08085.
